Cardiolipin Biosynthesis CL(18:1(11Z)/16:0/18:1(9Z)/16:0) (SMP0078624, PW079640)

Organism: Bos taurus
Category: Metabolite Pathway / Metabolic
Propagated by homology from SMP0028426

Reactions
1. NADH + Dihydroxyacetone phosphate + Hydrogen Ion => NAD + Glycerol 3-phosphate; enzyme: Glycerol-3-phosphate dehydrogenase [NAD(+)], cytoplasmic (GPD1)
2. Glycerol 3-phosphate + cis-Vaccenoyl-CoA => Coenzyme A + LPA(18:1(11Z)/0:0); enzyme: Dihydroxyacetone phosphate acyltransferase (GNPAT)
3. Palmityl-CoA + LPA(18:1(11Z)/0:0) => Coenzyme A + PA(18:1(11Z)/16:0); enzyme: 1-acyl-sn-glycerol-3-phosphate acyltransferase delta (AGPAT4)
4. Transport: PA(18:1(11Z)/16:0) [Mitochondrial Outer Membrane] => PA(18:1(11Z)/16:0) [Mitochondrial Inner Membrane]
5. Cytidine triphosphate + PA(18:1(11Z)/16:0) => CDP-DG(18:1(11Z)/16:0) + Pyrophosphate; enzyme: Phosphatidate cytidylyltransferase 2 (CDS2); EC 2.7.7.41
6. CDP-DG(18:1(11Z)/16:0) + Glycerol 3-phosphate => Cytidine monophosphate + PGP(18:1(11Z)/16:0); enzyme: CDP-diacylglycerol--glycerol-3-phosphate 3-phosphatidyltransferase, mitochondrial (PGS1); EC 2.7.8.5
7. Water + PGP(18:1(11Z)/16:0) => PG(18:1(11Z)/16:0) + Phosphate; enzyme: Protein tyrosine phosphatase, mitochondrial 1 (PTPMT1)
8. PG(18:1(11Z)/16:0) + CDP-DG(18:1(9Z)/16:0) => Cytidine monophosphate + CL(18:1(11Z)/16:0/18:1(9Z)/16:0); enzyme: CRLS1 protein (CRLS1)

Linked pathways
Glycolysis via Dihydroxyacetone phosphate

Proteins
Glycerol-3-phosphate dehydrogenase [NAD(+)], cytoplasmic (GPD1, Q5EA88); Phosphatidate cytidylyltransferase 2 (CDS2, A0JNC1); Dihydroxyacetone phosphate acyltransferase (GNPAT, A4IF87); CDP-diacylglycerol--glycerol-3-phosphate 3-phosphatidyltransferase, mitochondrial (PGS1, Q2KJ28); CRLS1 protein (CRLS1, A5PJS7); Protein tyrosine phosphatase, mitochondrial 1 (PTPMT1, Q2NKZ7); 1-acyl-sn-glycerol-3-phosphate acyltransferase delta (AGPAT4, Q5E9R2)

Metabolites
CDP-DG(18:1(11Z)/16:0); CDP-DG(18:1(9Z)/16:0); CL(18:1(11Z)/16:0/18:1(9Z)/16:0); Coenzyme A; Cytidine monophosphate; Cytidine triphosphate; Dihydroxyacetone phosphate; Glycerol 3-phosphate; Hydrogen Ion; LPA(18:1(11Z)/0:0); NAD; NADH; PA(18:1(11Z)/16:0); PG(18:1(11Z)/16:0); PGP(18:1(11Z)/16:0); Palmityl-CoA; Phosphate; Pyrophosphate; Water; cis-Vaccenoyl-CoA

Description
Cardiolipin (CL) is an important component of the inner mitochondrial membrane where it constitutes about 20% of the total lipid composition. It is essential for the optimal function of numerous enzymes that are involved in mitochondrial energy metabolism. (Wikipedia) Cardiolipin biosynthesis occurs mainly in the mitochondria, but there also exists an alternative synthesis route for CDP-diacylglycerol that takes place in the endoplasmic reticulum. This second route may supplement this pathway. All membrane-localized enzymes are coloured dark green in the image. First, dihydroxyacetone phosphate (or glycerone phosphate) from glycolysis is used by the cytosolic enzyme glycerol-3-phosphate dehydrogenase [NAD(+)] to synthesize sn-glycerol 3-phosphate. Second, the mitochondrial outer membrane enzyme glycerol-3-phosphate acyltransferase esterifies an acyl-group to the sn-1 position of sn-glycerol 3-phosphate to form 1-acyl-sn-glycerol 3-phosphate (lysophosphatidic acid or LPA). Third, the enzyme 1-acyl-sn-glycerol-3-phosphate acyltransferase converts LPA into phosphatidic acid (PA or 1,2-diacyl-sn-glycerol 3-phosphate) by esterifying an acyl-group to the sn-2 position of the glycerol backbone. PA is then transferred to the inner mitochondrial membrane to continue cardiolipin synthesis. Fourth, magnesium-dependent phosphatidate cytidylyltransferase catalyzes the conversion of PA into CDP-diacylglycerol. Fifth, CDP-diacylglycerol--glycerol-3-phosphate 3-phosphatidyltransferase synthesizes phosphatidylglycerophosphate (PGP). Sixth, phosphatidylglycerophosphatase and protein-tyrosine phosphatase dephosphorylates PGP to form phosphatidylglycerol (PG). Last, cardiolipin synthase catalyzes the synthesis of cardiolipin by transferring a phosphatidyl group from a second CDP-diacylglycerol to PG. It requires a divalent metal cation cofactor.

References
PMID 22409430, PMID 16305752, PMID 19393038